A KEGG organism pathway
Organism: Athene cunicularia (burrowing owl) (Eukaryotes > Animals > Birds > Strigiformes)
The steps and any description are KEGG's general ones. This genome's genes are matched to them by orthology.
Only part of this genome's gene assignments is listed here. (part 3 of 12)

## Reaction sequence 20
4) Succinyl-CoA <=> Succinate. GTP + Succinate + CoA <=> GDP + Orthophosphate + Succinyl-CoA (R00432, EC 6.2.1.4). Catalysed by succinyl-CoA synthetase alpha subunit: SUCLG1 (113479309); succinyl-CoA synthetase beta subunit: SUCLA2 (113478187), SUCLG2 (113484966). Alternatively: ITP + Succinate + CoA <=> IDP + Orthophosphate + Succinyl-CoA (R00727, EC 6.2.1.4). Catalysed by succinyl-CoA synthetase alpha subunit: SUCLG1; succinyl-CoA synthetase beta subunit: SUCLA2, SUCLG2.
5) Succinate <=> Fumarate. Quinone + Succinate <=> Hydroquinone + Fumarate (R02164, EC 1.3.5.1). Catalysed by succinate dehydrogenase (ubiquinone) flavoprotein subunit: SDHA (113476078); succinate dehydrogenase (ubiquinone) iron-sulfur subunit: SDHB (113487958); succinate dehydrogenase (ubiquinone) cytochrome b560 subunit: SDHC (113490707); succinate dehydrogenase (ubiquinone) membrane anchor subunit: SDHD (113488451).
6) Fumarate <=> (S)-Malate. (S)-Malate <=> Fumarate + H2O (R01082, EC 4.2.1.2). Catalysed by fumarate hydratase, class II: FH (113476077).
7) (S)-Malate <=> Oxaloacetate. (S)-Malate + NAD+ <=> Oxaloacetate + NADH + H+ (R00342, EC 1.1.1.37). Catalysed by malate dehydrogenase: MDH1 (113477723); malate dehydrogenase: MDH2 (113487190).

## Reaction sequence 21
1) GTP <=> Formamidopyrimidine nucleoside triphosphate. GTP + H2O <=> Formamidopyrimidine nucleoside triphosphate (R00428, EC 3.5.4.16). Catalysed by GTP cyclohydrolase IA: GCH1 (113480403).
2) Formamidopyrimidine nucleoside triphosphate <=> 2,5-Diaminopyrimidine nucleoside triphosphate. Formamidopyrimidine nucleoside triphosphate + H2O <=> 2,5-Diaminopyrimidine nucleoside triphosphate + Formate (R05046, EC 3.5.4.16). Catalysed by GTP cyclohydrolase IA: GCH1.
3) 2,5-Diaminopyrimidine nucleoside triphosphate <=> 2,5-Diamino-6-(5'-triphosphoryl-3',4'-trihydroxy-2'-oxopentyl)-amino-4-oxopyrimidine (R05048, EC 3.5.4.16). Catalysed by GTP cyclohydrolase IA: GCH1.
4) 2,5-Diamino-6-(5'-triphosphoryl-3',4'-trihydroxy-2'-oxopentyl)-amino-4-oxopyrimidine <=> 7,8-Dihydroneopterin 3'-triphosphate. 7,8-Dihydroneopterin 3'-triphosphate + H2O <=> 2,5-Diamino-6-(5'-triphosphoryl-3',4'-trihydroxy-2'-oxopentyl)-amino-4-oxopyrimidine (R04639, EC 3.5.4.16). Catalysed by GTP cyclohydrolase IA: GCH1.
5) 7,8-Dihydroneopterin 3'-triphosphate <=> 6-Pyruvoyltetrahydropterin. 7,8-Dihydroneopterin 3'-triphosphate <=> 6-Pyruvoyltetrahydropterin + Triphosphate (R04286, EC 4.2.3.12). Catalysed by 6-pyruvoyltetrahydropterin/6-carboxytetrahydropterin synthase: PTS (113488453).
6) 6-Pyruvoyltetrahydropterin <=> Tetrahydrobiopterin. Tetrahydrobiopterin + 2 NADP+ <=> 6-Pyruvoyltetrahydropterin + 2 NADPH + 2 H+ (R08208, EC 1.1.1.153). Catalysed by sepiapterin reductase: SPR (113479139).

## Reaction sequence 22
1) Pregnenolone <=> 17alpha-Hydroxypregnenolone. Reaction R03783 (113481735), as in step 1 of reaction sequence 18.
2) 17alpha-Hydroxypregnenolone <=> Dehydroepiandrosterone. Reaction R08517 (113481735), as in step 2 of reaction sequence 18.
3) Dehydroepiandrosterone <=> Androstenedione. Reaction R01837 (113485872), as in step 3 of reaction sequence 18.
4) Androstenedione <=> Testosterone. Testosterone + NAD+ <=> Androstenedione + NADH + H+ (R01836, EC 1.1.1.239). Catalysed by 17beta-estradiol 17-dehydrogenase / 3alpha(17beta)-hydroxysteroid dehydrogenase (NAD+): HSD17B2 (113484357). Alternatively: Testosterone + NADP+ <=> Androstenedione + NADPH + H+ (R01838, EC 1.1.1.64). Catalysed by testosterone 17beta-dehydrogenase (NADP+): HSD17B3 (113490002).
5) Testosterone <=> Dihydrotestosterone. Dihydrotestosterone + NADP+ <=> Testosterone + NADPH + H+ (R02497, EC 1.3.1.22). Catalysed by 3-oxo-5-alpha-steroid 4-dehydrogenase 2: SRD5A2 (113478727); 3-oxo-5-alpha-steroid 4-dehydrogenase 3 / polyprenol reductase: SRD5A3 (113479224).

## Reaction sequence 23
1) Ammonia <=> Carbamoyl phosphate. 2 ATP + Ammonia + CO2 + H2O <=> 2 ADP + Orthophosphate + Carbamoyl phosphate (R00149, EC 6.3.4.16). Catalysed by carbamoyl-phosphate synthase (ammonia): CPS1 (113482015).
2) Carbamoyl phosphate + L-Ornithine <=> L-Citrulline. Carbamoyl phosphate + L-Ornithine <=> Orthophosphate + L-Citrulline (R01398, EC 2.1.3.3). Catalysed by ornithine carbamoyltransferase: OTC (113480243).
3) L-Citrulline + L-Aspartate <=> N-(L-Arginino)succinate. ATP + L-Citrulline + L-Aspartate <=> AMP + Diphosphate + N-(L-Arginino)succinate (R01954, EC 6.3.4.5). Catalysed by argininosuccinate synthase: ASS1 (113486509).
4) N-(L-Arginino)succinate <=> L-Arginine + Fumarate. N-(L-Arginino)succinate <=> Fumarate + L-Arginine (R01086, EC 4.3.2.1). Catalysed by argininosuccinate lyase: 113487165.
5) L-Arginine <=> L-Ornithine + Urea. L-Arginine + H2O <=> L-Ornithine + Urea (R00551, EC 3.5.3.1). Catalysed by arginase: ARG2 (113480496).

## Reaction sequence 24
1) IMP <=> Xanthosine 5'-phosphate. IMP + NAD+ + H2O <=> Xanthosine 5'-phosphate + NADH + H+ (R01130, EC 1.1.1.205). Catalysed by IMP dehydrogenase: IMPDH2 (113484860).
2) Xanthosine 5'-phosphate <=> GMP. ATP + Xanthosine 5'-phosphate + Ammonia <=> AMP + Diphosphate + GMP (R01230, EC 6.3.5.2). Catalysed by GMP synthase (glutamine-hydrolysing): GMPS (113483410). Alternatively: ATP + Xanthosine 5'-phosphate + L-Glutamine + H2O <=> AMP + Diphosphate + GMP + L-Glutamate (R01231, EC 6.3.5.2). Catalysed by GMP synthase (glutamine-hydrolysing): GMPS.
3) GMP <=> GDP. ATP + GMP <=> ADP + GDP (R00332, EC 2.7.4.8). Catalysed by guanylate kinase: GUK1 (113476032).
4) GDP <=> GTP. ATP + GDP <=> ADP + GTP (R00330, EC 2.7.4.6). Catalysed by nucleoside-diphosphate kinase: NME7, NME3, 113486689, 113486690, 113491274; adenylate/nucleoside-diphosphate kinase: AK9.

## Reaction sequence 25
1) UMP <=> UDP. ATP + UMP <=> ADP + UDP (R00158, EC 2.7.4.14). Catalysed by UMP-CMP kinase: CMPK1 (113482819); UMP-CMP kinase 2, mitochondrial: CMPK2 (113478960).
2) UDP <=> UTP. ATP + UDP <=> ADP + UTP (R00156, EC 2.7.4.6). Catalysed by nucleoside-diphosphate kinase: NME7, NME3, 113486689, 113486690, 113491274; adenylate/nucleoside-diphosphate kinase: AK9.
3) UTP <=> CTP. ATP + UTP + Ammonia <=> ADP + Orthophosphate + CTP (R00571, EC 6.3.4.2). Catalysed by CTP synthase: CTPS2 (113479536), CTPS1 (113488277). Alternatively: ATP + UTP + L-Glutamine + H2O <=> ADP + Orthophosphate + CTP + L-Glutamate (R00573, EC 6.3.4.2). Catalysed by CTP synthase: CTPS2, CTPS1.
4) CTP <=> CDP. ATP + CDP <=> ADP + CTP (R00570, EC 2.7.4.6). Catalysed by nucleoside-diphosphate kinase: NME7, NME3, 113486689, 113486690, 113491274; adenylate/nucleoside-diphosphate kinase: AK9.

## Reaction sequence 26
1) Tetrahydrofolate <=> 5,10-Methylenetetrahydrofolate. 5,10-Methylenetetrahydrofolate + Glycine + H2O <=> Tetrahydrofolate + L-Serine (R00945, EC 2.1.2.1). Catalysed by glycine hydroxymethyltransferase: SHMT1 (113485552), 113490521.
2) 5,10-Methylenetetrahydrofolate <=> 5,10-Methenyltetrahydrofolate. 5,10-Methylenetetrahydrofolate + NADP+ <=> 5,10-Methenyltetrahydrofolate + NADPH (R01220, EC 1.5.1.5). Catalysed by methylenetetrahydrofolate dehydrogenase (NADP+) / methenyltetrahydrofolate cyclohydrolase / formyltetrahydrofolate synthetase: MTHFD1 (113480420). Alternatively: 5,10-Methylenetetrahydrofolate + NAD+ <=> 5,10-Methenyltetrahydrofolate + NADH (R01218, EC 1.5.1.15). Catalysed by methylenetetrahydrofolate dehydrogenase(NAD+) / 5,10-methenyltetrahydrofolate cyclohydrolase: 113479567, MTHFD2 (113488027).
3) 5,10-Methenyltetrahydrofolate <=> 10-Formyltetrahydrofolate. 5,10-Methenyltetrahydrofolate + H2O <=> 10-Formyltetrahydrofolate + H+ (R01655, EC 3.5.4.9). Catalysed by methylenetetrahydrofolate dehydrogenase (NADP+) / methenyltetrahydrofolate cyclohydrolase / formyltetrahydrofolate synthetase: MTHFD1; methylenetetrahydrofolate dehydrogenase(NAD+) / 5,10-methenyltetrahydrofolate cyclohydrolase: 113479567, MTHFD2.
4) 10-Formyltetrahydrofolate <=> Tetrahydrofolate. Tetrahydrofolate + Formate + ATP <=> ADP + Orthophosphate + 10-Formyltetrahydrofolate (R00943, EC 6.3.4.3). Catalysed by methylenetetrahydrofolate dehydrogenase (NADP+) / methenyltetrahydrofolate cyclohydrolase / formyltetrahydrofolate synthetase: MTHFD1; monofunctional C1-tetrahydrofolate synthase, mitochondrial: MTHFD1L (113478659).

## Reaction sequence 27
1) L-Tyrosine <=> 3-(4-Hydroxyphenyl)pyruvate. L-Tyrosine + 2-Oxoglutarate <=> 3-(4-Hydroxyphenyl)pyruvate + L-Glutamate (R00734, EC 2.6.1.1, 2.6.1.5). Catalysed by tyrosine aminotransferase: TAT (113484642); aspartate aminotransferase, cytoplasmic: GOT1 (113481762); aspartate aminotransferase, mitochondrial: 113484558.
2) 3-(4-Hydroxyphenyl)pyruvate <=> Homogentisate. 3-(4-Hydroxyphenyl)pyruvate + Oxygen <=> Homogentisate + CO2 (R02521, EC 1.13.11.27). Catalysed by 4-hydroxyphenylpyruvate dioxygenase: HPD (113485969).
3) Homogentisate <=> 4-Maleylacetoacetate. Homogentisate + Oxygen <=> 4-Maleylacetoacetate (R02519, EC 1.13.11.5). Catalysed by homogentisate 1,2-dioxygenase: HGD (113480429).
4) 4-Maleylacetoacetate <=> 4-Fumarylacetoacetate (R03181, EC 5.2.1.2). Catalysed by maleylacetoacetate isomerase: GSTZ1 (113480799).
5) 4-Fumarylacetoacetate <=> Acetoacetate + Fumarate. Acetoacetate + Fumarate <=> 4-Fumarylacetoacetate + H2O (R01364, EC 3.7.1.2). Catalysed by fumarylacetoacetase: FAH (113484118).

## Reaction sequence 28
1) Palmitoyl-CoA <=> 3-Dehydrosphinganine. Palmitoyl-CoA + L-Serine <=> 3-Dehydrosphinganine + CoA + CO2 (R01281, EC 2.3.1.50). Catalysed by serine palmitoyltransferase: SPTLC3 (113478291), SPTLC2 (113480679), SPTLC1 (113489946).
2) 3-Dehydrosphinganine <=> Sphinganine. Sphinganine + NADP+ <=> 3-Dehydrosphinganine + NADPH + H+ (R02978, EC 1.1.1.102). Catalysed by 3-dehydrosphinganine reductase: KDSR (113476057).
3) Sphinganine <=> Dihydroceramide. Acyl-CoA + Sphinganine <=> CoA + Dihydroceramide (R06517, EC 2.3.1.291, 2.3.1.297, 2.3.1.298, 2.3.1.299). Catalysed by sphingoid base N-stearoyltransferase: CERS1 (113489365); sphingoid base N-palmitoyltransferase: CERS6 (113482330), CERS5 (113491052); very-long-chain ceramide synthase / ultra-long-chain ceramide synthase: CERS3 (113484146).
4) Dihydroceramide <=> N-Acylsphingosine. Dihydroceramide + 2 Ferrocytochrome b5 + Oxygen + 2 H+ <=> N-Acylsphingosine + 2 Ferricytochrome b5 + 2 H2O (R06519, EC 1.14.19.17). Catalysed by sphingolipid 4-desaturase/C4-monooxygenase: DEGS1 (113477792), DEGS2 (113480655).
5) N-Acylsphingosine <=> Sphingosine. N-Acylsphingosine + H2O <=> Fatty acid + Sphingosine (R01494, EC 3.5.1.23). Catalysed by alkaline ceramidase: ACER1 (113489506), ACER2 (113490000); acid ceramidase: ASAH1 (113479231); neutral ceramidase: 113481916.

## Reaction sequence 29 (genes listed for only part of it)
1) Keratan sulfate <=> (Gal)2 (GlcNAc)2 (S)3. Reaction R07805.
2) (Gal)2 (GlcNAc)2 (S)3 <=> (Gal)2 (GlcNAc)2 (S)2. G01945 + H2O <=> G01977 + Sulfate (R07806, EC 3.1.6.4). Catalysed by N-acetylgalactosamine-6-sulfatase: GALNS (113484623).
3) (Gal)2 (GlcNAc)2 (S)2 <=> (Gal)1 (GlcNAc)2 (S)2. G01977 + H2O <=> G13073 + D-Galactose (R07807, EC 3.2.1.23). Catalysed by beta-galactosidase: GLB1 (113476839).
4) (Gal)1 (GlcNAc)2 (S)2 <=> (Gal)1 (GlcNAc)2 (S)1. G13073 + H2O <=> G13074 + Sulfate (R07808, EC 3.1.6.14). Catalysed by N-acetylglucosamine-6-sulfatase: GNS (113491215).
5) (Gal)1 (GlcNAc)2 (S)1 <=> (Gal)1 (GlcNAc)1 (S)1. G13074 + H2O <=> G01391 + N-Acetyl-D-glucosamine (R07809, EC 3.2.1.52). Catalysed by hexosaminidase: HEXA (113483838), HEXB (113490227).
- Alternative to steps 4-5: (Gal)1 (GlcNAc)2 (S)2 <=> (Gal)1 (GlcNAc)1 (S)1. G13073 + H2O <=> G01391 + N-Acetyl-D-glucosamine 6-sulfate (R07810, EC 3.2.1.52). Catalysed by hexosaminidase: HEXA, HEXB.

## Reaction sequence 30
1) GTP <=> (8S)-3',8-Cyclo-7,8-dihydroguanosine 5'-triphosphate. GTP + S-Adenosyl-L-methionine + Reduced acceptor <=> (8S)-3',8-Cyclo-7,8-dihydroguanosine 5'-triphosphate + 5'-Deoxyadenosine + L-Methionine + Acceptor (R09394, EC 4.1.99.22). Catalysed by GTP 3',8-cyclase / cyclic pyranopterin monophosphate synthase: MOCS1 (113478490).
2) (8S)-3',8-Cyclo-7,8-dihydroguanosine 5'-triphosphate <=> Precursor Z. (8S)-3',8-Cyclo-7,8-dihydroguanosine 5'-triphosphate + H2O <=> Precursor Z + Diphosphate (R11372, EC 4.6.1.17). Catalysed by GTP 3',8-cyclase / cyclic pyranopterin monophosphate synthase: MOCS1.
3) Precursor Z <=> Molybdopterin. Precursor Z + 2 Thiocarboxy-[sulfur-carrier protein] <=> Molybdopterin + 2 Sulfur-carrier protein (R09395, EC 2.8.1.12). Catalysed by molybdopterin synthase catalytic subunit: 113489541.
4) Molybdopterin <=> Adenylated molybdopterin. ATP + Molybdopterin <=> Diphosphate + Adenylated molybdopterin (R09726, EC 2.7.7.75). Catalysed by gephyrin: GPHN (113480645).
5) Adenylated molybdopterin <=> Molybdoenzyme molybdenum cofactor. Adenylated molybdopterin + Molybdate <=> Molybdoenzyme molybdenum cofactor + AMP + H2O (R09735, EC 2.10.1.1). Catalysed by gephyrin: GPHN.

## Reaction sequence 31
1) GMP <=> Guanosine. GMP + H2O <=> Guanosine + Orthophosphate (R01227, EC 3.1.3.5). Catalysed by 5'-nucleotidase: 113478938, 113481189, NT5C2, NT5M, NT5C, NT5C1A; 5'-nucleotidase: NT5E.
2) Guanosine <=> Guanine. Guanosine + Orthophosphate <=> Guanine + alpha-D-Ribose 1-phosphate (R02147, EC 2.4.2.1). Catalysed by purine-nucleoside phosphorylase: PNP; purine-nucleoside/S-methyl-5'-thioadenosine phosphorylase / adenosine deaminase: LACC1.
3) Guanine <=> Xanthine. Guanine + H2O <=> Xanthine + Ammonia (R01676, EC 3.5.4.3). Catalysed by guanine deaminase: GDA (113490137).
4) Xanthine <=> Urate. Reaction R02103 (XDH), as in step 7 of reaction sequence 10. Alternatively: Reaction R02107 (XDH), as in step 7 of reaction sequence 10.

## Reaction sequence 32 (genes listed for only part of it)
1) UDP-N-acetyl-alpha-D-glucosamine <=> N-Acetyl-D-mannosamine. UDP-N-acetyl-alpha-D-glucosamine + H2O <=> N-Acetyl-D-mannosamine + UDP (R00414, EC 3.2.1.183). Catalysed by bifunctional UDP-N-acetylglucosamine 2-epimerase / N-acetylmannosamine kinase: GNE (113489984).
2) N-Acetyl-D-mannosamine <=> N-Acetyl-D-mannosamine 6-phosphate. ATP + N-Acetyl-D-mannosamine <=> ADP + N-Acetyl-D-mannosamine 6-phosphate (R02705, EC 2.7.1.60). Catalysed by bifunctional UDP-N-acetylglucosamine 2-epimerase / N-acetylmannosamine kinase: GNE.
3) N-Acetyl-D-mannosamine 6-phosphate <=> N-Acetylneuraminate 9-phosphate. N-Acetylneuraminate 9-phosphate + Orthophosphate <=> N-Acetyl-D-mannosamine 6-phosphate + Phosphoenolpyruvate + H2O (R04435, EC 2.5.1.56, 2.5.1.57). Catalysed by sialic acid synthase: NANS (113489989).
4) N-Acetylneuraminate 9-phosphate <=> N-Acetylneuraminate. N-Acetylneuraminate 9-phosphate + H2O <=> N-Acetylneuraminate + Orthophosphate (R01805, EC 3.1.3.29). Catalysed by N-acylneuraminate-9-phosphatase: NANP (113478693).
5) N-Acetylneuraminate <=> CMP-N-acetylneuraminate. CTP + N-Acetylneuraminate <=> Diphosphate + CMP-N-acetylneuraminate (R01117, EC 2.7.7.43). Catalysed by N-acylneuraminate/3-deoxy-D-glycero-D-galacto-nononate cytidylyltransferase: CMAS (113488254).
6) CMP-N-acetylneuraminate <=> CMP-N-glycoloylneuraminate. Reaction R01115.

## Reaction sequence 33
1) L-Tyrosine <=> 3-Iodo-L-tyrosine. Hydroiodic acid + 3-Iodo-L-tyrosine <=> Iodine + L-Tyrosine (R03539, EC 1.11.1.8). Catalysed by thyroid peroxidase: TPO (113477604).
2) 3-Iodo-L-tyrosine <=> 3,5-Diiodo-L-tyrosine. Hydroiodic acid + 3,5-Diiodo-L-tyrosine <=> 3-Iodo-L-tyrosine + Iodine (R03973, EC 1.11.1.8). Catalysed by thyroid peroxidase: TPO.
3) 3,5-Diiodo-L-tyrosine <=> Triiodothyronine. 3-Iodo-L-tyrosine + 3,5-Diiodo-L-tyrosine + Hydrogen peroxide <=> Triiodothyronine + Dehydroalanine + 2 H2O (R03953, EC 1.11.1.8). Catalysed by thyroid peroxidase: TPO.
4) From the product of step 2: 3,5-Diiodo-L-tyrosine <=> Thyroxine. 2 3,5-Diiodo-L-tyrosine + Hydrogen peroxide <=> Thyroxine + Dehydroalanine + 2 H2O (R03208, EC 1.11.1.8). Catalysed by thyroid peroxidase: TPO.

## Reaction sequence 34
1) IMP <=> N6-(1,2-Dicarboxyethyl)-AMP. GTP + IMP + L-Aspartate <=> GDP + Orthophosphate + N6-(1,2-Dicarboxyethyl)-AMP (R01135, EC 6.3.4.4). Catalysed by adenylosuccinate synthase: ADSS2 (113478524), ADSS1 (113480433).
2) N6-(1,2-Dicarboxyethyl)-AMP <=> AMP. N6-(1,2-Dicarboxyethyl)-AMP <=> Fumarate + AMP (R01083, EC 4.3.2.2). Catalysed by adenylosuccinate lyase: ADSL (113475873).
3) AMP => ADP. ATP + AMP <=> 2 ADP (R00127, EC 2.7.4.3). Catalysed by adenylate kinase: AK7 (113480371), AK5 (113483110), AK1 (113486387), AK8 (113486660), AK2 (113488239); adenylate kinase: AK6 (113490315); adenylate/nucleoside-diphosphate kinase: AK9. Alternatively: Nucleoside triphosphate + AMP <=> NDP + ADP (R00333, EC 2.7.4.10). Catalysed by nucleoside-triphosphate--adenylate kinase: AK3 (113490367).
4) ADP <=> ATP. ATP + NDP <=> ADP + Nucleoside triphosphate (R00331, EC 2.7.4.6). Catalysed by nucleoside-diphosphate kinase: NME7, NME3, 113486689, 113486690, 113491274; adenylate/nucleoside-diphosphate kinase: AK9.

## Reaction sequence 35
1) 1-Phosphatidyl-D-myo-inositol <=> 1-Phosphatidyl-1D-myo-inositol 4-phosphate. ATP + 1-Phosphatidyl-D-myo-inositol <=> ADP + 1-Phosphatidyl-1D-myo-inositol 4-phosphate (R03361, EC 2.7.1.67). Catalysed by phosphatidylinositol 4-kinase A: PI4KA (113486159); phosphatidylinositol 4-kinase type 2: PI4K2B (113479016), PI4K2A (113481670); phosphatidylinositol 4-kinase B: 113490687.
2) 1-Phosphatidyl-1D-myo-inositol 4-phosphate <=> 1-Phosphatidyl-D-myo-inositol 4,5-bisphosphate. ATP + 1-Phosphatidyl-1D-myo-inositol 4-phosphate <=> ADP + 1-Phosphatidyl-D-myo-inositol 4,5-bisphosphate (R03469, EC 2.7.1.68). Catalysed by 1-phosphatidylinositol-4-phosphate 5-kinase: PIP5K1C (113489462), PIP5K1B (113490107), 113490878.
3) 1-Phosphatidyl-D-myo-inositol 4,5-bisphosphate <=> D-myo-Inositol 1,4,5-trisphosphate. 1-Phosphatidyl-D-myo-inositol 4,5-bisphosphate + H2O <=> D-myo-Inositol 1,4,5-trisphosphate + 1,2-Diacyl-sn-glycerol (R03435, EC 3.1.4.11). Catalysed by phosphatidylinositol phospholipase C, gamma-1: 113477170, PLCG1 (113487655); phosphatidylinositol phospholipase C, delta: PLCD1 (113476372), PLCD4 (113482391), PLCD3 (113489183); phosphatidylinositol phospholipase C, beta: PLCB1 (113477996), PLCB4 (113478160), PLCB2 (113481004); phosphatidylinositol phospholipase C, gamma-2: PLCG2 (113484485); phosphatidylinositol phospholipase C, epsilon: PLCE1 (113481439); phosphatidylinositol phospholipase C, zeta: PLCZ1 (113491128); phosphatidylinositol phospholipase C, eta: PLCH1 (113483587), PLCH2 (113487845).
4) D-myo-Inositol 1,4,5-trisphosphate <=> 1D-myo-Inositol 1,3,4,5-tetrakisphosphate. ATP + D-myo-Inositol 1,4,5-trisphosphate <=> ADP + 1D-myo-Inositol 1,3,4,5-tetrakisphosphate (R03433, EC 2.7.1.127). Catalysed by 1D-myo-inositol-triphosphate 3-kinase: ITPKB (113478509), ITPKA (113480534).

## Reaction sequence 36
1) L-Tryptophan <=> 5-Hydroxy-L-tryptophan. Tetrahydrobiopterin + L-Tryptophan + Oxygen <=> 5-Hydroxy-L-tryptophan + Dihydrobiopterin + H2O (R01814, EC 1.14.16.4). Catalysed by tryptophan 5-monooxygenase: TPH1 (113481125), TPH2 (113489370).
2) 5-Hydroxy-L-tryptophan <=> Serotonin. 5-Hydroxy-L-tryptophan <=> Serotonin + CO2 (R02701, EC 4.1.1.28). Catalysed by aromatic-L-amino-acid/L-tryptophan decarboxylase: DDC (113476218).
3) Serotonin <=> N-Acetylserotonin. Acetyl-CoA + Serotonin <=> CoA + N-Acetylserotonin (R02911, EC 2.3.1.87). Catalysed by arylalkylamine N-acetyltransferase: AANAT (113486749).
4) N-Acetylserotonin <=> Melatonin. S-Adenosyl-L-methionine + N-Acetylserotonin <=> S-Adenosyl-L-homocysteine + Melatonin (R03130, EC 2.1.1.4). Catalysed by acetylserotonin O-methyltransferase: ASMT (113481640).

## Reaction sequence 37 (genes listed for only part of it)
1) L-Histidine <=> Urocanate. L-Histidine <=> Urocanate + Ammonia (R01168, EC 4.3.1.3). Catalysed by histidine ammonia-lyase: HAL (113491173).
2) Urocanate <=> 4-Imidazolone-5-propanoate. 4-Imidazolone-5-propanoate <=> Urocanate + H2O (R02914, EC 4.2.1.49). Catalysed by urocanate hydratase: UROC1 (113484798).
3) 4-Imidazolone-5-propanoate <=> N-Formimino-L-glutamate. 4-Imidazolone-5-propanoate + H2O <=> N-Formimino-L-glutamate (R02288, EC 3.5.2.7). Catalysed by imidazolonepropionase: AMDHD1 (113489180).
4) N-Formimino-L-glutamate <=> N-Formyl-L-glutamate. Reaction R02286.
5) N-Formyl-L-glutamate <=> L-Glutamate. Reaction R00525.
- Alternative to steps 4-5: N-Formimino-L-glutamate <=> L-Glutamate. 5-Formiminotetrahydrofolate + L-Glutamate <=> Tetrahydrofolate + N-Formimino-L-glutamate (R02287, EC 2.1.2.5). Catalysed by glutamate formiminotransferase / formiminotetrahydrofolate cyclodeaminase: FTCD (113482331).

## Reaction sequence 38
1) Glycine + Lipoylprotein <=> [Protein]-S8-aminomethyldihydrolipoyllysine + CO2 (R03425, EC 1.4.4.2). Catalysed by glycine cleavage system P protein (glycine dehydrogenase): GLDC (113490365).
2) [Protein]-S8-aminomethyldihydrolipoyllysine + Tetrahydrofolate <=> Dihydrolipoylprotein + 5,10-Methylenetetrahydrofolate + Ammonia (R04125, EC 2.1.2.10). Catalysed by glycine cleavage system T protein (aminomethyltransferase): AMT (113484803).
3) Dihydrolipoylprotein <=> Lipoylprotein. Dihydrolipoylprotein + NAD+ <=> Lipoylprotein + NADH + H+ (R03815, EC 1.8.1.4). Catalysed by dihydrolipoyl dehydrogenase: DLD.
4) From the substrate of step 2: Glycine + Tetrahydrofolate <=> Ammonia + 5,10-Methylenetetrahydrofolate. Glycine + Tetrahydrofolate + NAD+ <=> 5,10-Methylenetetrahydrofolate + Ammonia + CO2 + NADH + H+ (R01221, EC 1.4.1.27). Catalysed by glycine cleavage system P protein (glycine dehydrogenase): GLDC; dihydrolipoyl dehydrogenase: DLD; glycine cleavage system T protein (aminomethyltransferase): AMT; glycine cleavage system H protein: GCSH (113484514).

## Reaction sequence 39
1) D-Galactose <=> alpha-D-Galactose (R10619, EC 5.1.3.3). Catalysed by aldose 1-epimerase: GALM (113478182).
2) alpha-D-Galactose <=> alpha-D-Galactose 1-phosphate. ATP + alpha-D-Galactose <=> ADP + alpha-D-Galactose 1-phosphate (R01092, EC 2.7.1.6). Catalysed by galactokinase: GALK1 (113486767).
3) alpha-D-Galactose 1-phosphate + UDP-glucose <=> UDP-alpha-D-galactose + D-Glucose 1-phosphate. UDP-glucose + alpha-D-Galactose 1-phosphate <=> D-Glucose 1-phosphate + UDP-alpha-D-galactose (R00955, EC 2.7.7.12). Catalysed by UDPglucose--hexose-1-phosphate uridylyltransferase: GALT (113489900).
4) UDP-alpha-D-galactose <=> UDP-glucose. UDP-glucose <=> UDP-alpha-D-galactose (R00291, EC 5.1.3.2). Catalysed by UDP-glucose 4-epimerase: GALE (113488142).

## Reaction sequence 40
1) N-Acylsphingosine <=> Galactosylceramide. UDP-alpha-D-galactose + N-Acylsphingosine <=> UDP + Galactosylceramide (R01500, EC 2.4.1.47). Catalysed by ceramide galactosyltransferase: UGT8 (113479767), 113481588.
2) Galactosylceramide <=> Sulfatide. 3'-Phosphoadenylyl sulfate + Galactosylceramide <=> Adenosine 3',5'-bisphosphate + Sulfatide (R04017, EC 2.8.2.11). Catalysed by galactosylceramide sulfotransferase: GAL3ST1 (113486106).
3) New starting compound: 1-Alkyl-2-acylglycerol <=> Galactosyl-1-alkyl-2-acylglycerol. 1-Alkyl-2-acylglycerol + UDP-alpha-D-galactose <=> Galactosyl-1-alkyl-2-acylglycerol + UDP (R10804, EC 2.4.1.47). Catalysed by ceramide galactosyltransferase: UGT8, 113481588.
4) Galactosyl-1-alkyl-2-acylglycerol <=> Seminolipid. 3'-Phosphoadenylyl sulfate + Galactosyl-1-alkyl-2-acylglycerol <=> Adenosine 3',5'-bisphosphate + Seminolipid (R10805, EC 2.8.2.11). Catalysed by galactosylceramide sulfotransferase: GAL3ST1.

## Reaction sequence 41 (genes listed for only part of it)
1) Dermatan sulfate <=> (GalNAc)2 (GlcA)1 (LIdoA)1 (S)3. Reaction R07820.
2) (GalNAc)2 (GlcA)1 (LIdoA)1 (S)3 <=> (GalNAc)2 (GlcA)1 (LIdoA)1 (S)2. G13041 + H2O <=> G13042 + Sulfate (R07821, EC 3.1.6.13). Catalysed by iduronate 2-sulfatase: IDS (113480248).
3) (GalNAc)2 (GlcA)1 (LIdoA)1 (S)2 <=> (GalNAc)2 (GlcA)1 (S)2. G13042 + H2O <=> G12336 + L-Iduronic acid (R07822, EC 3.2.1.76). Catalysed by L-iduronidase: IDUA (113490029).
4) (GalNAc)2 (GlcA)1 (S)2 <=> (GalNAc)2 (GlcA)1 (S)1. G12336 + H2O <=> G13043 + Sulfate (R07823, EC 3.1.6.12). Catalysed by arylsulfatase B: ARSB (113489665).
5) (GalNAc)2 (GlcA)1 (S)1 <=> DWA-2. G13043 + H2O <=> DWA-2 + N-Acetylgalactosamine (R07824, EC 3.2.1.35). Catalysed by hyaluronoglucosaminidase: HYAL3 (113484688), 113484799, HYAL2 (113484915), SPAM1 (113491205), 113491527.

## Reaction sequence 42
1) Acetyl-CoA <=> Malonyl-CoA. ATP + Acetyl-CoA + HCO3- <=> ADP + Orthophosphate + Malonyl-CoA (R00742, EC 6.4.1.2). Catalysed by acetyl-CoA carboxylase / biotin carboxylase 2: ACACB (113486251); acetyl-CoA carboxylase / biotin carboxylase 1: ACACA (113487227).
2) Malonyl-CoA <=> Malonyl-[acyl-carrier protein]. Malonyl-CoA + Acyl-carrier protein <=> CoA + Malonyl-[acyl-carrier protein] (R01626, EC 2.3.1.39, 2.3.1.85). Catalysed by [acyl-carrier-protein] S-malonyltransferase: MCAT (113489020); fatty acid synthase, animal type: FASN.
3) From the substrate of step 1: Acetyl-CoA <=> Acetyl-[acyl-carrier protein]. Acetyl-CoA + Acyl-carrier protein <=> CoA + Acetyl-[acyl-carrier protein] (R01624, EC 2.3.1.85). Catalysed by fatty acid synthase, animal type: FASN.
4) Acetyl-[acyl-carrier protein] + Malonyl-[acyl-carrier protein] <=> Acetoacetyl-[acp]. Reaction R04355 (FASN, OXSM), as in step 1 of reaction sequence 1.

## Reaction sequence 43
1) sn-Glycerol 3-phosphate <=> 1-Acyl-sn-glycerol 3-phosphate. sn-Glycerol 3-phosphate + Acyl-CoA <=> 1-Acyl-sn-glycerol 3-phosphate + CoA (R00851, EC 2.3.1.15). Catalysed by glycerol-3-phosphate O-acyltransferase 1/2: GPAM (113481490), GPAT2 (113490461); glycerol-3-phosphate O-acyltransferase 3/4: 113479713, 113479808, GPAT4 (113488062).
2) 1-Acyl-sn-glycerol 3-phosphate <=> Phosphatidate. Phosphatidate + CoA <=> 1-Acyl-sn-glycerol 3-phosphate + Acyl-CoA (R02241, EC 2.3.1.51). Catalysed by lysophosphatidate acyltransferase: AGPAT2 (113486557), AGPAT1 (113487198), 113489197; lysocardiolipin and lysophospholipid acyltransferase: LCLAT1 (113478413); lysophospholipid acyltransferase 1/2: MBOAT1 (113476682), MBOAT2 (113478958); lysophosphatidic acid acyltransferase / lysophosphatidylinositol acyltransferase: AGPAT3 (113478176), AGPAT4 (113478338); lysophosphatidiate acyltransferase: AGPAT5 (113477623).
3) Phosphatidate <=> 1,2-Diacyl-sn-glycerol. Phosphatidate + H2O <=> 1,2-Diacyl-sn-glycerol + Orthophosphate (R02239, EC 3.1.3.4). Catalysed by phospholipid phosphatase: PLPP3 (113482802), PLPP2 (113489374), PLPP1 (113489583); phosphatidate phosphatase LPIN: LPIN2 (113476836), LPIN1 (113478323), LPIN3 (113487586).
4) 1,2-Diacyl-sn-glycerol <=> Triacylglycerol. Triacylglycerol + CoA <=> 1,2-Diacyl-sn-glycerol + Acyl-CoA (R02251, EC 2.3.1.20). Catalysed by diacylglycerol O-acyltransferase 2: DGAT2 (113481155).

## Reaction sequence 44
1) D-Fructose 6-phosphate <=> D-Glucosamine 6-phosphate. L-Glutamine + D-Fructose 6-phosphate <=> L-Glutamate + D-Glucosamine 6-phosphate (R00768, EC 2.6.1.16). Catalysed by glutamine---fructose-6-phosphate transaminase (isomerizing): GFPT2 (113485088), GFPT1 (113488010).
2) D-Glucosamine 6-phosphate <=> N-Acetyl-D-glucosamine 6-phosphate. Acetyl-CoA + D-Glucosamine 6-phosphate <=> CoA + N-Acetyl-D-glucosamine 6-phosphate (R02058, EC 2.3.1.4). Catalysed by glucosamine-phosphate N-acetyltransferase: GNPNAT1 (113480845).
3) N-Acetyl-D-glucosamine 6-phosphate <=> N-Acetyl-alpha-D-glucosamine 1-phosphate (R08193, EC 5.4.2.3). Catalysed by phosphoacetylglucosamine mutase: PGM3 (113477713).
4) N-Acetyl-alpha-D-glucosamine 1-phosphate <=> UDP-N-acetyl-alpha-D-glucosamine. UTP + N-Acetyl-alpha-D-glucosamine 1-phosphate <=> Diphosphate + UDP-N-acetyl-alpha-D-glucosamine (R00416, EC 2.7.7.23). Catalysed by UDP-N-acetylglucosamine/UDP-N-acetylgalactosamine diphosphorylase: UAP1 (113483081), UAP1L1 (113486532).

## Reaction sequence 45
1) L-Ornithine <=> L-Glutamate 5-semialdehyde. L-Ornithine + 2-Oxoglutarate <=> L-Glutamate 5-semialdehyde + L-Glutamate (R00667, EC 2.6.1.13). Catalysed by ornithine--oxo-acid transaminase: OAT (113481562).
2) L-Glutamate 5-semialdehyde <=> (S)-1-Pyrroline-5-carboxylate. L-Glutamate 5-semialdehyde <=> (S)-1-Pyrroline-5-carboxylate + H2O (R03314). Non-enzymatic.
3) (S)-1-Pyrroline-5-carboxylate <=> L-Proline. L-Proline + NAD+ <=> (S)-1-Pyrroline-5-carboxylate + NADH + H+ (R01248, EC 1.5.1.2). Catalysed by pyrroline-5-carboxylate reductase: PYCR3 (113476200), PYCR1 (113486771). Alternatively: L-Proline + NADP+ <=> (S)-1-Pyrroline-5-carboxylate + NADPH + H+ (R01251, EC 1.5.1.2). Catalysed by pyrroline-5-carboxylate reductase: PYCR3, PYCR1.
4) L-Proline <=> (S)-1-Pyrroline-5-carboxylate. L-Proline + Quinone <=> (S)-1-Pyrroline-5-carboxylate + Hydroquinone (R01253, EC 1.5.5.2). Catalysed by proline dehydrogenase: 113486028.

## Reaction sequence 46
1) 3-Phospho-D-glycerate <=> 3-Phosphonooxypyruvate. 3-Phospho-D-glycerate + NAD+ <=> 3-Phosphonooxypyruvate + NADH + H+ (R01513, EC 1.1.1.95). Catalysed by D-3-phosphoglycerate dehydrogenase / 2-oxoglutarate reductase: PHGDH (113482892).
2) 3-Phosphonooxypyruvate <=> O-Phospho-L-serine. O-Phospho-L-serine + 2-Oxoglutarate <=> 3-Phosphonooxypyruvate + L-Glutamate (R04173, EC 2.6.1.52). Catalysed by phosphoserine aminotransferase: PSAT1 (113490170).
3) O-Phospho-L-serine <=> L-Serine. O-Phospho-L-serine + H2O <=> L-Serine + Orthophosphate (R00582, EC 3.1.3.3). Catalysed by phosphoserine phosphatase: PSPH (113487215).

## Reaction sequence 47
1) L-Glutamate <=> 4-Aminobutanoate. L-Glutamate <=> 4-Aminobutanoate + CO2 (R00261, EC 4.1.1.15). Catalysed by glutamate decarboxylase: GAD2 (113476557), GAD1 (113482054).
2) 4-Aminobutanoate <=> Succinate semialdehyde. 4-Aminobutanoate + 2-Oxoglutarate <=> Succinate semialdehyde + L-Glutamate (R01648, EC 2.6.1.19). Catalysed by 4-aminobutyrate aminotransferase / (S)-3-amino-2-methylpropionate transaminase: ABAT (113485685).
3) Succinate semialdehyde <=> Succinate. Succinate semialdehyde + NAD+ + H2O <=> Succinate + NADH + H+ (R00713, EC 1.2.1.24). Catalysed by succinate-semialdehyde dehydrogenase: ALDH5A1 (113476039).

The pathway described above: Metabolic pathways - Athene cunicularia (burrowing owl)
KEGG pathway acun01100
